Benzoxazinoid biosynthesis in Sulfurimonas denitrificans (strain ATCC 33889 / DSM 1251)
Subsystem of Path2Models BMID000000141216, a genome-scale metabolic model of Sulfurimonas denitrificans (strain ATCC 33889 / DSM 1251). It holds 1 reaction and 4 genes.
The model assigns no subsystems; reactions are grouped by the KEGG pathway of their KEGG reaction, so a group may be only a fragment of its pathway. Arrows are two-way because the pipeline did not curate directions.

1. (1S,2R)-1-C-(indol-3-yl)glycerol 3-phosphate D-glyceraldehyde-3-phosphate-lyase (MNXR5141_i), EC 4.1.2.8, 4.2.1.20
   indole + D-glyceraldehyde 3-phosphate <=> (1S,2R)-1-C-(indol-3-yl)glycerol 3-phosphate(2-)  (intracellular)
   Genes: Suden_1681 or MetaCyc_GH9P_776_MONOMER or MetaCyc_GH9P_1163_MONOMER or MetaCyc_GH9P_1733_MONOMER